Fatty acid biosynthesis in Streptococcus pyogenes A20
Subsystem of Path2Models BMID000000142500, a genome-scale metabolic model of Streptococcus pyogenes A20. It holds 43 reactions and 12 genes.
The model assigns no subsystems; reactions are grouped by the KEGG pathway of their KEGG reaction, so a group may be only a fragment of its pathway. Arrows are two-way because the pipeline did not curate directions.

1. Hexadecanoyl-[acyl-carrier protein]:malonyl-CoA C-acyltransferase(decarboxylating, oxoacyl- and enoyl-reducing) (MNXR1835_i), EC 1.3.1.9, 2.3.1.86
   H(+) + NADH(2-) + trans-Hexadec-2-enoyl-[acp] <-> NAD(+) + palmitoyl-[acyl-carrier protein]  (intracellular)
   Genes: A20_1541c

2. R07762 (MNXR36453_i), EC 2.3.1.179, 2.3.1.199, 2.3.1.41
   CO(2) + 3-Oxostearoyl-[acp] + holo-[acyl-carrier protein] <-> carboxyacetyl-[acyl-carrier protein] + palmitoyl-[acyl-carrier protein]  (intracellular)
   Genes: A20_1538c

3. Hexadecanoyl-[acyl-carrier protein:malonyl-CoA C-acyltransferase(decarboxylating, oxoacyl- and enoyl-reducing and thioester-hydrolysing) (MNXR1836_i), EC 1.3.1.10, 2.3.1.85
   H(+) + trans-Hexadec-2-enoyl-[acp] + NADPH <-> NADP(+) + palmitoyl-[acyl-carrier protein]  (intracellular)
   Genes: A20_1541c

4. R07763 (MNXR192_i), EC 1.1.1.100
   H(+) + 3-Oxostearoyl-[acp] + NADPH <-> 3-Hydroxyoctadecanoyl-[acp] + NADP(+)  (intracellular)
   Genes: A20_0412 or A20_1539c

5. R07764 (MNXR148_i), EC 4.2.1.134
   H2O + (2E)-Octadecenoyl-[acp] <-> 3-Hydroxyoctadecanoyl-[acp]  (intracellular)
   Genes: A20_1536c

6. (3R)-3-Hydroxypalmitoyl-[acyl-carrier-protein]:NADP+ oxidoreductase (MNXR190_i), EC 1.1.1.100, 2.3.1.85, 2.3.1.86
   H(+) + 3-oxopalmitoyl-[acyl-carrier protein] + NADPH <-> (3R)-3-Hydroxypalmitoyl-[acyl-carrier protein] + NADP(+)  (intracellular)
   Genes: A20_0412 or A20_1539c

7. (3R)-3-Hydroxypalmitoyl-[acyl-carrier-protein] hydro-lyase (MNXR146_i), EC 2.3.1.85, 2.3.1.86, 4.2.1.59, 4.2.1.61
   H2O + trans-Hexadec-2-enoyl-[acp] <-> (3R)-3-Hydroxypalmitoyl-[acyl-carrier protein]  (intracellular)
   Genes: A20_1536c

8. (3R)-3-Hydroxytetradecanoyl-[acyl-carrier-protein]:NADP+ oxidoreductase (MNXR188_i), EC 1.1.1.100, 2.3.1.85, 2.3.1.86
   H(+) + 3-Oxotetradecanoyl-[acp] + NADPH <-> (3R)-3-Hydroxytetradecanoyl-[acyl-carrier protein] + NADP(+)  (intracellular)
   Genes: A20_0412 or A20_1539c

9. (3R)-3-Hydroxypalmitoyl-[acyl-carrier-protein] hydro-lyase (MNXR144_i), EC 2.3.1.85, 2.3.1.86, 4.2.1.59, 4.2.1.61
   H2O + trans-Tetradec-2-enoyl-[acp] <-> (3R)-3-Hydroxytetradecanoyl-[acyl-carrier protein]  (intracellular)
   Genes: A20_1536c

10. (3R)-3-Hydroxydodecanoyl-[acyl-carrier-protein]:NADP+ oxidoreductase (MNXR186_i), EC 1.1.1.100, 2.3.1.85, 2.3.1.86
   H(+) + 3-Oxododecanoyl-[acp] + NADPH <-> (R)-3-Hydroxydodecanoyl-[acp] + NADP(+)  (intracellular)
   Genes: A20_0412 or A20_1539c

11. (3R)-3-Hydroxybutanoyl-[acyl-carrier-protein] hydro-lyase (MNXR142_i), EC 2.3.1.85, 2.3.1.86, 4.2.1.58, 4.2.1.59, 4.2.1.60, 4.2.1.61
   H2O + trans-Dodec-2-enoyl-[acp] <-> (R)-3-Hydroxydodecanoyl-[acp]  (intracellular)
   Genes: A20_1536c

12. (3R)-3-Hydroxydecanoyl-[acyl-carrier-protein]:NADP+ oxidoreductase (MNXR185_i), EC 1.1.1.100, 2.3.1.85, 2.3.1.86
   H(+) + 3-Oxodecanoyl-[acp] + NADPH <-> (3R)-3-Hydroxydecanoyl-[acyl-carrier protein] + NADP(+)  (intracellular)
   Genes: A20_0412 or A20_1539c

13. (3R)-3-Hydroxybutanoyl-[acyl-carrier-protein] hydro-lyase (MNXR141_i), EC 2.3.1.85, 2.3.1.86, 4.2.1.58, 4.2.1.59, 4.2.1.60, 4.2.1.61
   H2O + trans-Dec-2-enoyl-[acp] <-> (3R)-3-Hydroxydecanoyl-[acyl-carrier protein]  (intracellular)
   Genes: A20_1536c

14. (3R)-3-Hydroxyoctanoyl-[acyl-carrier-protein]:NADP+ oxidoreductase (MNXR196_i), EC 1.1.1.100, 2.3.1.85, 2.3.1.86
   H(+) + 3-Oxooctanoyl-[acp] + NADPH <-> (3R)-3-Hydroxyoctanoyl-[acyl-carrier protein] + NADP(+)  (intracellular)
   Genes: A20_0412 or A20_1539c

15. (3R)-3-Hydroxybutanoyl-[acyl-carrier-protein] hydro-lyase (MNXR152_i), EC 2.3.1.85, 2.3.1.86, 4.2.1.58, 4.2.1.59, 4.2.1.61
   H2O + trans-Oct-2-enoyl-[acp] <-> (3R)-3-Hydroxyoctanoyl-[acyl-carrier protein]  (intracellular)
   Genes: A20_1536c

16. (3R)-3-Hydroxyhexanoyl-[acyl-carrier-protein]:NADP+ oxidoreductase (MNXR195_i), EC 1.1.1.100, 2.3.1.85, 2.3.1.86
   H(+) + 3-Oxohexanoyl-[acp] + NADPH <-> (R)-3-Hydroxyhexanoyl-[acp] + NADP(+)  (intracellular)
   Genes: A20_0412 or A20_1539c

17. (3R)-3-Hydroxybutanoyl-[acyl-carrier-protein] hydro-lyase (MNXR151_i), EC 2.3.1.85, 2.3.1.86, 4.2.1.58, 4.2.1.59
   H2O + trans-Hex-2-enoyl-[acp] <-> (R)-3-Hydroxyhexanoyl-[acp]  (intracellular)
   Genes: A20_1536c

18. (3R)-3-Hydroxybutanoyl-[acyl-carrier protein]:NADP+ oxidoreductase (MNXR15709_i), EC 1.1.1.100, 2.3.1.85, 2.3.1.86
   H(+) + acetoacetyl-[acyl-carrier protein] + NADPH <-> NADP(+) + (3R)-3-Hydroxybutanoyl-[acyl-carrier protein]  (intracellular)
   Genes: A20_0412 or A20_1539c

19. (3R)-3-Hydroxybutanoyl-[acyl-carrier-protein] hydro-lyase (MNXR7646_i), EC 4.2.1.58, 4.2.1.59
   H2O + But-2-enoyl-[acyl-carrier protein] <-> (3R)-3-Hydroxybutanoyl-[acyl-carrier protein]  (intracellular)
   Genes: A20_1536c

20. Tetradecanoyl-[acyl-carrier protein]:malonyl-CoA C-acyltransferase(decarboxylating, oxoacyl- and enoyl-reducing and thioester-hydrolysing) (MNXR1832_i), EC 1.3.1.10, 2.3.1.85
   H(+) + trans-Tetradec-2-enoyl-[acp] + NADPH <-> NADP(+) + myristoyl-[acyl-carrier protein]  (intracellular)
   Genes: A20_1541c

21. Tetradecanoyl-[acyl-carrier protein]:malonyl-CoA C-acyltransferase(decarboxylating, oxoacyl- and enoyl-reducing) (MNXR1831_i), EC 1.3.1.9, 2.3.1.86
   H(+) + NADH(2-) + trans-Tetradec-2-enoyl-[acp] <-> myristoyl-[acyl-carrier protein] + NAD(+)  (intracellular)
   Genes: A20_1541c

22. Tetradecanoyl-[acyl-carrier protein]:malonyl-[acyl-carrier-protein] C-acyltransferase (decarboxylating) (MNXR36129_i), EC 2.3.1.179, 2.3.1.180, 2.3.1.41, 2.3.1.85, 2.3.1.86
   CO(2) + 3-oxopalmitoyl-[acyl-carrier protein] + holo-[acyl-carrier protein] <-> carboxyacetyl-[acyl-carrier protein] + myristoyl-[acyl-carrier protein]  (intracellular)
   Genes: A20_1538c

23. Acyl-[acyl-carrier-protein]:malonyl-[acyl-carrier-protein] C-acyltransferase (decarboxylating) (MNXR36022_i), EC 2.3.1.179, 2.3.1.180, 2.3.1.41, 2.3.1.85, 2.3.1.86
   acetyl-[acyl-carrier protein] + carboxyacetyl-[acyl-carrier protein] <-> acetoacetyl-[acyl-carrier protein] + CO(2) + holo-[acyl-carrier protein]  (intracellular)
   Genes: A20_1543c or A20_1538c

24. acetyl-CoA:[acyl-carrier-protein] S-acetyltransferase (MNXR35617_i), EC 2.3.1.179, 2.3.1.180, 2.3.1.38, 2.3.1.41, 2.3.1.85, 2.3.1.86
   CoA + acetyl-[acyl-carrier protein] <-> acetyl-CoA(4-) + holo-[acyl-carrier protein]  (intracellular)
   Genes: A20_1543c

25. dodecanoyl-[acyl-carrier-protein]:malonyl-[acyl-carrier-protein] C-acyltransferase (decarboxylating) (MNXR54913_i), EC 2.3.1.179, 2.3.1.180, 2.3.1.41, 2.3.1.85, 2.3.1.86
   CO(2) + 3-Oxotetradecanoyl-[acp] + holo-[acyl-carrier protein] <-> carboxyacetyl-[acyl-carrier protein] + a dodecanoyl-[acp]  (intracellular)
   Genes: A20_1538c

26. Dodecanoyl-[acyl-carrier protein]:malonyl-CoA C-acyltransferase(decarboxylating, oxoacyl- and enoyl-reducing) (MNXR55308_i), EC 1.3.1.9, 2.3.1.86
   H(+) + NADH(2-) + trans-Dodec-2-enoyl-[acp] <-> a dodecanoyl-[acp] + NAD(+)  (intracellular)
   Genes: A20_1541c

27. Dodecanoyl-[acyl-carrier protein]: malonyl-CoA C-acyltransferase(decarboxylating, oxoacyl- and enoyl-reducing and thioester-hydrolysing) (MNXR55309_i), EC 1.3.1.10, 2.3.1.85
   H(+) + trans-Dodec-2-enoyl-[acp] + NADPH <-> NADP(+) + a dodecanoyl-[acp]  (intracellular)
   Genes: A20_1541c

28. Decanoyl-[acyl-carrier protein]:malonyl-CoA C-acyltransferase(decarboxylating, oxoacyl- and enoyl-reducing and thioester-hydrolysing) (MNXR1826_i), EC 1.3.1.10, 2.3.1.85
   H(+) + trans-Dec-2-enoyl-[acp] + NADPH <-> decanoyl-[acyl-carrier protein] + NADP(+)  (intracellular)
   Genes: A20_1541c

29. Decanoyl-[acyl-carrier protein]:malonyl-CoA C-acyltransferase(decarboxylating, oxoacyl- and enoyl-reducing) (MNXR1825_i), EC 1.3.1.9, 2.3.1.86
   H(+) + NADH(2-) + trans-Dec-2-enoyl-[acp] <-> decanoyl-[acyl-carrier protein] + NAD(+)  (intracellular)
   Genes: A20_1541c

30. Decanoyl-[acyl-carrier protein]:malonyl-[acyl-carrier-protein] C-acyltransferase (decarboxylating) (MNXR36128_i), EC 2.3.1.179, 2.3.1.180, 2.3.1.41, 2.3.1.85, 2.3.1.86
   CO(2) + 3-Oxododecanoyl-[acp] + holo-[acyl-carrier protein] <-> decanoyl-[acyl-carrier protein] + carboxyacetyl-[acyl-carrier protein]  (intracellular)
   Genes: A20_1538c

31. Octanoyl-[acyl-carrier protein]:malonyl-[acyl-carrier-protein] C-acyltransferase (decarboxylating) (MNXR36127_i), EC 2.3.1.179, 2.3.1.180, 2.3.1.41, 2.3.1.85, 2.3.1.86
   CO(2) + 3-Oxodecanoyl-[acp] + holo-[acyl-carrier protein] <-> carboxyacetyl-[acyl-carrier protein] + octanoyl-[acyl-carrier protein]  (intracellular)
   Genes: A20_1538c

32. hexanoyl-[acyl-carrier protein]:malonyl-[acyl-carrier-protein] C-acyltransferase (decarboxylating) (MNXR36126_i), EC 2.3.1.179, 2.3.1.180, 2.3.1.41, 2.3.1.85, 2.3.1.86
   CO(2) + 3-Oxooctanoyl-[acp] + holo-[acyl-carrier protein] <-> carboxyacetyl-[acyl-carrier protein] + Hexanoyl-[acp]  (intracellular)
   Genes: A20_1538c

33. Hexanoyl-[acyl-carrier protein]:malonyl-CoA C-acyltransferase(decarboxylating, oxoacyl- and enoyl-reducing) (MNXR1845_i), EC 1.3.1.9, 2.3.1.86
   H(+) + NADH(2-) + trans-Hex-2-enoyl-[acp] <-> Hexanoyl-[acp] + NAD(+)  (intracellular)
   Genes: A20_1541c

34. Hexanoyl-[acyl-carrier protein]:oxoacyl- and enoyl-reducing and thioester-hydrolysing) (MNXR1846_i), EC 1.3.1.10, 2.3.1.85
   H(+) + trans-Hex-2-enoyl-[acp] + NADPH <-> Hexanoyl-[acp] + NADP(+)  (intracellular)
   Genes: A20_1541c

35. Octanoyl-[acyl-carrier protein]:malonyl-CoA C-acyltransferase(decarboxylating, oxoacyl- and enoyl-reducing and thioester-hydrolysing) (MNXR1848_i), EC 1.3.1.10, 2.3.1.85
   H(+) + trans-Oct-2-enoyl-[acp] + NADPH <-> NADP(+) + octanoyl-[acyl-carrier protein]  (intracellular)
   Genes: A20_1541c

36. Butyryl-[acyl-carrier protein]:malonyl-CoA C-acyltransferase(decarboxylating, oxoacyl- and enoyl-reducing and thioester-hydrolysing) (MNXR1844_i), EC 1.3.1.10
   H(+) + But-2-enoyl-[acyl-carrier protein] + NADPH <-> Butyryl-[acp] + NADP(+)  (intracellular)
   Genes: A20_1541c

37. Butyryl-[acyl-carrier protein]:malonyl-CoA C-acyltransferase(decarboxylating, oxoacyl- and enoyl-reducing) (MNXR1843_i), EC 1.3.1.9, 2.3.1.86
   H(+) + NADH(2-) + But-2-enoyl-[acyl-carrier protein] <-> Butyryl-[acp] + NAD(+)  (intracellular)
   Genes: A20_1541c

38. butyryl-[acyl-carrier protein]:malonyl-[acyl-carrier-protein] C-acyltransferase (decarboxylating) (MNXR36125_i), EC 2.3.1.179, 2.3.1.180, 2.3.1.41, 2.3.1.85, 2.3.1.86
   CO(2) + 3-Oxohexanoyl-[acp] + holo-[acyl-carrier protein] <-> carboxyacetyl-[acyl-carrier protein] + Butyryl-[acp]  (intracellular)
   Genes: A20_1538c

39. Malonyl-CoA:[acyl-carrier-protein] S-malonyltransferase (MNXR35619_i), EC 2.3.1.0, 2.3.1.39, 2.3.1.85, 2.3.1.86
   CoA + carboxyacetyl-[acyl-carrier protein] <-> malonyl-CoA(5-) + holo-[acyl-carrier protein]  (intracellular)
   Genes: A20_1540c

40. Acetyl-CoA:carbon-dioxide ligase (ADP-forming) (MNXR358_i), EC 6.4.1.2
   H(+) + malonyl-CoA(5-) + ADP + phosphate <-> acetyl-CoA(4-) + ATP + bicarbonate  (intracellular)
   Genes: A20_1533c or A20_1534c or A20_1535c or A20_1537c

41. Octanoyl-[acyl-carrier protein]:malonyl-CoA C-acyltransferase(decarboxylating, oxoacyl- and enoyl-reducing) (MNXR1847_i), EC 1.3.1.9, 2.3.1.86
   H(+) + NADH(2-) + trans-Oct-2-enoyl-[acp] <-> NAD(+) + octanoyl-[acyl-carrier protein]  (intracellular)
   Genes: A20_1541c

42. R07765 (MNXR1839_i), EC 1.3.1.93
   H(+) + NADH(2-) + (2E)-Octadecenoyl-[acp] <-> Octadecanoyl-[acyl-carrier protein] + NAD(+)  (intracellular)
   Genes: A20_1541c

43. Palmitate:CoA ligase (AMP-forming) (MNXR2003_i), EC 6.2.1.12, 6.2.1.3
   diphosphate(3-) + AMP + palmitoyl-CoA <-> palmitate + CoA + ATP  (intracellular)
   Genes: A20_0478